De Novo Triacylglycerol Biosynthesis TG(14:0/20:3(5Z,8Z,11Z)/22:6(4Z,7Z,10Z,13Z,16Z,19Z)) (SMP0088256, PW089275)

Organism: Rattus norvegicus
Category: Metabolic
Propagated by homology from PW017419

Steps
1. NADH + Dihydroxyacetone phosphate + Hydrogen Ion => NAD + Glycerol 3-phosphate; catalyst: Glycerol-3-phosphate dehydrogenase [NAD(+)], cytoplasmic (Gpd1l)
2. Tetradecanoyl-CoA + Glycerol 3-phosphate => Coenzyme A + LPA(14:0/0:0); catalyst: Glycerol-3-phosphate acyltransferase 2, mitochondrial (Gpat2)
3. Transport: LPA(14:0/0:0) [Mitochondrial Outer Membrane] => LPA(14:0/0:0) [Endoplasmic Reticulum Membrane]
4. LPA(14:0/0:0) + Meadoyl-CoA => Coenzyme A + PA(14:0/20:3(5Z,8Z,11Z)); catalyst: 1-acylglycerol-3-phosphate O-acyltransferase 1
5. Water + PA(14:0/20:3(5Z,8Z,11Z)) => DG(14:0/20:3(5Z,8Z,11Z)/0:0) + Phosphate; catalyst: Lipin 2
6. Docosahexaenoyl-CoA + DG(14:0/20:3(5Z,8Z,11Z)/0:0) => Coenzyme A + TG(14:0/20:3(5Z,8Z,11Z)/22:6(4Z,7Z,10Z,13Z,16Z,19Z)); catalyst: Diacylglycerol O-acyltransferase (Dgat1)

Linked pathways
Glycolysis via Dihydroxyacetone phosphate

Proteins
Glycerol-3-phosphate dehydrogenase [NAD(+)] (Gpd1l, D3ZAP9); Glycerol-3-phosphate acyltransferase 2, mitochondrial (Gpat2, D3ZI76); 1-acylglycerol-3-phosphate O-acyltransferase 1; Lipin 2; Diacylglycerol O-acyltransferase 1 (Dgat1, Q9ERM3)

Metabolites
Coenzyme A; DG(14:0/20:3(5Z,8Z,11Z)/0:0); Dihydroxyacetone phosphate; Docosahexaenoyl-CoA; Glycerol 3-phosphate; Hydrogen Ion; LPA(14:0/0:0); Meadoyl-CoA; NAD; NADH; PA(14:0/20:3(5Z,8Z,11Z)); Phosphate; TG(14:0/20:3(5Z,8Z,11Z)/22:6(4Z,7Z,10Z,13Z,16Z,19Z)); Tetradecanoyl-CoA; Water

Summary
A triglyceride (TG, triacylglycerol, TAG, or triacylglyceride) is an ester derived from glycerol and three fatty acids. Triglycerides are the main constituents of body fat in humans and other animals, as well as vegetable fat. They are also present in the blood to enable the bidirectional transference of adipose fat and blood glucose from the liver, and are a major component of human skin oils (Wikipedia). De novo biosynthesis of triglycerides is also known as the phosphatidic acid pathway, and it is mainly associated with the liver and adipose tissue. All membrane-localized enzymes are coloured dark green in the image. First, dihydroxyacetone phosphate (or glycerone phosphate) from glycolysis is used by the cytosolic enzyme glycerol-3-phosphate dehydrogenase [NAD(+)] to synthesize sn-glycerol 3-phosphate. Second, the mitochondrial outer membrane enzyme glycerol-3-phosphate acyltransferase esterifies an acyl-group to the sn-1 position of sn-glycerol 3-phosphate to form 1-acyl-sn-glycerol 3-phosphate (lysophosphatidic acid or LPA). The next three steps are localized to the endoplasmic reticulum membrane. The enzyme 1-acyl-sn-glycerol-3-phosphate acyltransferase converts LPA into phosphatidic acid (1,2-diacyl-sn-glycerol 3-phosphate) by esterifying an acyl-group to the sn-2 position of the glycerol backbone. Next, magnesium-dependent phosphatidate phosphatase catalyzes the conversion of phosphatidic acid into diacylglycerol. Last, the enzyme diacylglycerol O-acyltransferase synthesizes triacylglycerol from diacylglycerol and a fatty acyl-CoA.